One subsystem of Path2Models BMID000000142754, a genome-scale metabolic model of Mycobacterium sp. MOTT36Y: 5 reactions and 3 genes.
The model assigns no subsystems; reactions are grouped by the KEGG pathway of their KEGG reaction, so a group may be only a fragment of its pathway. Arrows are two-way because the pipeline did not curate directions.

1. R02601, EC 4.2.1.-, 4.2.1.80
   H2O + 2-Hydroxy-2,4-pentadienoate <-> 4-hydroxy-2-oxopentanoate  (intracellular)
   Genes: W7S_02620

2. 4-hydroxy-2-oxopentanoate pyruvate-lyase (acetaldehyde-forming), EC 4.1.3.39
   pyruvate + acetaldehyde <-> 4-hydroxy-2-oxopentanoate  (intracellular)
   Genes: W7S_02630

3. acetaldehyde:NAD+ oxidoreductase (CoA-acetylating), EC 1.2.1.10
   H(+) + NADH(2-) + acetyl-CoA(4-) <-> CoA + acetaldehyde + NAD(+)  (intracellular)
   Genes: W7S_02625

4. R05297, EC 4.2.1.132, 4.2.1.80
   2-Hydroxy-cis-hex-2,4-dienoate + H2O <-> 4-hydroxy-2-oxohexanoate  (intracellular)
   Genes: W7S_02620

5. R05298, EC 4.1.3.-, 4.1.3.39
   pyruvate + propanal <-> 4-hydroxy-2-oxohexanoate  (intracellular)
   Genes: W7S_02630

Subsystem: Xylene degradation